A KEGG organism pathway
Organism: Halyomorpha halys (brown marmorated stink bug) (Eukaryotes > Animals > Insects > other Insecta)
The steps and any description are KEGG's general ones. This genome's genes are matched to them by orthology.

Reaction sequence 1 (genes listed for only part of it):
(1) 4-Hydroxybenzoate + all-trans-Polyprenyl diphosphate => 4-Hydroxy-3-polyprenylbenzoate. all-trans-Polyprenyl diphosphate + 4-Hydroxybenzoate <=> 4-Hydroxy-3-polyprenylbenzoate + Diphosphate (R05000, EC 2.5.1.39). Catalysed by 4-hydroxybenzoate polyprenyltransferase: Coq2 (106678359).
(2) 4-Hydroxy-3-polyprenylbenzoate => 3,4-Dihydroxy-5-polyprenylbenzoate. 4-Hydroxy-3-polyprenylbenzoate + 2 Reduced [2Fe-2S] ferredoxin + Oxygen + 2 H+ <=> 3,4-Dihydroxy-5-polyprenylbenzoate + 2 Oxidized [2Fe-2S] ferredoxin + H2O (R08770, EC 1.14.15.45). Catalysed by 4-hydroxy-3-polyprenylbenzoate 5-hydroxylase / 2-methoxy-6-polyprenylphenol 4-hydroxylase: Coq6 (106680657).
(3) 3,4-Dihydroxy-5-polyprenylbenzoate => 3-Methoxy-4-hydroxy-5-polyprenylbenzoate. 3,4-Dihydroxy-5-polyprenylbenzoate + S-Adenosyl-L-methionine <=> 3-Methoxy-4-hydroxy-5-polyprenylbenzoate + S-Adenosyl-L-homocysteine (R08771, EC 2.1.1.114). Catalysed by polyprenyldihydroxybenzoate methyltransferase / 3-demethylubiquinol 3-O-methyltransferase: Coq3 (106688162).
(4) 3-Methoxy-4-hydroxy-5-polyprenylbenzoate => 2-Polyprenyl-6-methoxyphenol. 3-Methoxy-4-hydroxy-5-polyprenylbenzoate <=> 2-Polyprenyl-6-methoxyphenol + CO2 (R08772, EC 4.1.1.130). Catalysed by 4-hydroxy-3-methoxy-5-polyprenylbenzoate decarboxylase: Coq4 (106684400).
(5) 2-Polyprenyl-6-methoxyphenol => 2-Methoxy-6-all-trans-polyprenyl-1,4-benzoquinol. 2-Polyprenyl-6-methoxyphenol + 2 Reduced [2Fe-2S] ferredoxin + Oxygen + 2 H+ <=> 2-Methoxy-6-all-trans-polyprenyl-1,4-benzoquinol + 2 Oxidized [2Fe-2S] ferredoxin + H2O (R13426, EC 1.14.15.46). Catalysed by 4-hydroxy-3-polyprenylbenzoate 5-hydroxylase / 2-methoxy-6-polyprenylphenol 4-hydroxylase: Coq6.
(6) 2-Methoxy-6-all-trans-polyprenyl-1,4-benzoquinol => 5-Methoxy-2-methyl-3-(all-trans-polyprenyl)benzene-1,4-diol. S-Adenosyl-L-methionine + 2-Methoxy-6-all-trans-polyprenyl-1,4-benzoquinol <=> S-Adenosyl-L-homocysteine + 5-Methoxy-2-methyl-3-(all-trans-polyprenyl)benzene-1,4-diol (R09737, EC 2.1.1.201). Catalysed by 2-methoxy-6-polyprenyl-1,4-benzoquinol methylase: Coq5 (106681648).
(7) 5-Methoxy-2-methyl-3-(all-trans-polyprenyl)benzene-1,4-diol => 2-Polyprenyl-3-methyl-6-methoxy-1,4-benzoquinone. Reaction R13456. No gene is listed for this step.
(8) 2-Polyprenyl-3-methyl-6-methoxy-1,4-benzoquinone => 2-Polyprenyl-3-methyl-5-hydroxy-6-methoxy-1,4-benzoquinone. 2-Polyprenyl-3-methyl-6-methoxy-1,4-benzoquinone + NADH + Oxygen <=> 2-Polyprenyl-3-methyl-5-hydroxy-6-methoxy-1,4-benzoquinone + NAD+ + H2O (R13408, EC 1.14.13.253). Catalysed by 3-demethoxyubiquinone 3-hydroxylase (NADH): Coq7 (106680890).
(9) 2-Polyprenyl-3-methyl-5-hydroxy-6-methoxy-1,4-benzoquinone => Ubiquinone. 2-Polyprenyl-3-methyl-5-hydroxy-6-methoxy-1,4-benzoquinone + S-Adenosyl-L-methionine <=> Ubiquinone + S-Adenosyl-L-homocysteine (R08781, EC 2.1.1.64). Catalysed by polyprenyldihydroxybenzoate methyltransferase / 3-demethylubiquinol 3-O-methyltransferase: Coq3.

Reaction sequence 2:
(1) IMP => N6-(1,2-Dicarboxyethyl)-AMP. GTP + IMP + L-Aspartate <=> GDP + Orthophosphate + N6-(1,2-Dicarboxyethyl)-AMP (R01135, EC 6.3.4.4). Catalysed by adenylosuccinate synthase: Adss (106681939).
(2) N6-(1,2-Dicarboxyethyl)-AMP => AMP. N6-(1,2-Dicarboxyethyl)-AMP <=> Fumarate + AMP (R01083, EC 4.3.2.2). Catalysed by adenylosuccinate lyase: Adsl (106681715).
(3) AMP => ADP. ATP + AMP <=> 2 ADP (R00127, EC 2.7.4.3). Catalysed by adenylate kinase: 106687775, 106690719. Alternatively: Nucleoside triphosphate + AMP <=> NDP + ADP (R00333, EC 2.7.4.10). Catalysed by nucleoside-triphosphate--adenylate kinase: Ak3 (106677592).
(4) ADP => ATP. ATP + NDP <=> ADP + Nucleoside triphosphate (R00331, EC 2.7.4.6). Catalysed by nucleoside-diphosphate kinase: awd (106681817), nmdyn-D6 (106683189), nmdyn-D7 (106687863).

Reaction sequence 3:
(1) UMP <=> UDP. ATP + UMP <=> ADP + UDP (R00158, EC 2.7.4.14). Catalysed by UMP-CMP kinase: 106686468, 106687960.
(2) UDP <=> UTP. ATP + UDP <=> ADP + UTP (R00156, EC 2.7.4.6). Catalysed by nucleoside-diphosphate kinase: awd, nmdyn-D6, nmdyn-D7.
(3) UTP => CTP. ATP + UTP + Ammonia <=> ADP + Orthophosphate + CTP (R00571, EC 6.3.4.2). Catalysed by CTP synthase: Ctps (106681674). Alternatively: ATP + UTP + L-Glutamine + H2O <=> ADP + Orthophosphate + CTP + L-Glutamate (R00573, EC 6.3.4.2). Catalysed by CTP synthase: Ctps.
(4) CTP <=> CDP. ATP + CDP <=> ADP + CTP (R00570, EC 2.7.4.6). Catalysed by nucleoside-diphosphate kinase: awd, nmdyn-D6, nmdyn-D7.

Reaction sequence 4:
(1) Tetrahydrofolate => 5,10-Methylenetetrahydrofolate. 5,10-Methylenetetrahydrofolate + Glycine + H2O <=> Tetrahydrofolate + L-Serine (R00945, EC 2.1.2.1). Catalysed by glycine hydroxymethyltransferase: Shmt (106677558).
(2) 5,10-Methylenetetrahydrofolate <=> 5,10-Methenyltetrahydrofolate. 5,10-Methylenetetrahydrofolate + NADP+ <=> 5,10-Methenyltetrahydrofolate + NADPH (R01220, EC 1.5.1.5). Catalysed by methylenetetrahydrofolate dehydrogenase (NADP+) / methenyltetrahydrofolate cyclohydrolase / formyltetrahydrofolate synthetase: pug (106689024). Alternatively: 5,10-Methylenetetrahydrofolate + NAD+ <=> 5,10-Methenyltetrahydrofolate + NADH (R01218, EC 1.5.1.15). Catalysed by methylenetetrahydrofolate dehydrogenase(NAD+) / 5,10-methenyltetrahydrofolate cyclohydrolase: Nmdmc (106677876).
(3) 5,10-Methenyltetrahydrofolate <=> 10-Formyltetrahydrofolate. 5,10-Methenyltetrahydrofolate + H2O <=> 10-Formyltetrahydrofolate + H+ (R01655, EC 3.5.4.9). Catalysed by methylenetetrahydrofolate dehydrogenase (NADP+) / methenyltetrahydrofolate cyclohydrolase / formyltetrahydrofolate synthetase: pug; methylenetetrahydrofolate dehydrogenase(NAD+) / 5,10-methenyltetrahydrofolate cyclohydrolase: Nmdmc.
(4) 10-Formyltetrahydrofolate => Tetrahydrofolate. Tetrahydrofolate + Formate + ATP <=> ADP + Orthophosphate + 10-Formyltetrahydrofolate (R00943, EC 6.3.4.3). Catalysed by methylenetetrahydrofolate dehydrogenase (NADP+) / methenyltetrahydrofolate cyclohydrolase / formyltetrahydrofolate synthetase: pug.

Reaction sequence 5:
(1) Pantothenate => D-4'-Phosphopantothenate. ATP + Pantothenate <=> ADP + D-4'-Phosphopantothenate (R03018, EC 2.7.1.33). Catalysed by type II pantothenate kinase: fbl (106685036).
(2) D-4'-Phosphopantothenate => (R)-4'-Phosphopantothenoyl-L-cysteine. ATP + D-4'-Phosphopantothenate + L-Cysteine <=> AMP + Diphosphate + (R)-4'-Phosphopantothenoyl-L-cysteine (R04230, EC 6.3.2.51). Catalysed by phosphopantothenate---cysteine ligase (ATP): Ppcs (106690778).
(3) (R)-4'-Phosphopantothenoyl-L-cysteine => Pantetheine 4'-phosphate. (R)-4'-Phosphopantothenoyl-L-cysteine <=> Pantetheine 4'-phosphate + CO2 (R03269, EC 4.1.1.36). Catalysed by phosphopantothenoylcysteine decarboxylase: Ppcdc (106683054).
(4) Pantetheine 4'-phosphate => Dephospho-CoA. ATP + Pantetheine 4'-phosphate <=> Diphosphate + Dephospho-CoA (R03035, EC 2.7.7.3). Catalysed by phosphopantetheine adenylyltransferase / dephospho-CoA kinase: Ppat-Dpck (106687948).
(5) Dephospho-CoA => CoA. ATP + Dephospho-CoA <=> ADP + CoA (R00130, EC 2.7.1.24). Catalysed by phosphopantetheine adenylyltransferase / dephospho-CoA kinase: Ppat-Dpck.

Reaction sequence 6:
(1) GTP => (8S)-3',8-Cyclo-7,8-dihydroguanosine 5'-triphosphate. GTP + S-Adenosyl-L-methionine + Reduced acceptor <=> (8S)-3',8-Cyclo-7,8-dihydroguanosine 5'-triphosphate + 5'-Deoxyadenosine + L-Methionine + Acceptor (R09394, EC 4.1.99.22). Catalysed by GTP 3',8-cyclase / cyclic pyranopterin monophosphate synthase: Mocs1 (106684520).
(2) (8S)-3',8-Cyclo-7,8-dihydroguanosine 5'-triphosphate => Precursor Z. (8S)-3',8-Cyclo-7,8-dihydroguanosine 5'-triphosphate + H2O <=> Precursor Z + Diphosphate (R11372, EC 4.6.1.17). Catalysed by GTP 3',8-cyclase / cyclic pyranopterin monophosphate synthase: Mocs1.
(3) Precursor Z => Molybdopterin. Precursor Z + 2 Thiocarboxy-[sulfur-carrier protein] <=> Molybdopterin + 2 Sulfur-carrier protein (R09395, EC 2.8.1.12). Catalysed by molybdopterin synthase catalytic subunit: Mocs2B (106689605).
(4) Molybdopterin => Adenylated molybdopterin. ATP + Molybdopterin <=> Diphosphate + Adenylated molybdopterin (R09726, EC 2.7.7.75). Catalysed by gephyrin: cin (106687327).
(5) Adenylated molybdopterin => Molybdoenzyme molybdenum cofactor. Adenylated molybdopterin + Molybdate <=> Molybdoenzyme molybdenum cofactor + AMP + H2O (R09735, EC 2.10.1.1). Catalysed by gephyrin: cin.

Reaction sequence 7:
(1) Octanoyl-[acp] => [Glycine cleavage system H]-N6-octanoyl-L-lysine. Octanoyl-[acp] + Glycine cleavage system H <=> [Glycine cleavage system H]-N6-octanoyl-L-lysine + Acyl-carrier protein (R12428, EC 2.3.1.181). Catalysed by lipoyl(octanoyl) transferase 2: Lipt2 (106685868).
(2) [Glycine cleavage system H]-N6-octanoyl-L-lysine => Dihydrolipoylprotein. [Glycine cleavage system H]-N6-octanoyl-L-lysine + [Fe-S] cluster scaffold protein carrying a [4Fe-4S]2+ cluster + 2 S-Adenosyl-L-methionine + 2 Reduced [2Fe-2S] ferredoxin + 8 H+ <=> Dihydrolipoylprotein + [Fe-S] cluster scaffold protein + 2 Hydrogen sulfide + 4 Fe2+ + 2 L-Methionine + 2 5'-Deoxyadenosine + 2 Oxidized [2Fe-2S] ferredoxin (R12424, EC 2.8.1.8). Catalysed by lipoyl synthase: Las (106677977).
(3) Dihydrolipoylprotein => Enzyme N6-(dihydrolipoyl)lysine. Dihydrolipoylprotein + Lipoyl-carrier protein E2 <=> Glycine cleavage system H + Enzyme N6-(dihydrolipoyl)lysine (R12432, EC 2.3.1.204). Catalysed by lipoyltransferase 1: Lipt1 (106677480).

Reaction sequence 8:
(1) L-Glutamate => gamma-L-Glutamyl-L-cysteine. ATP + L-Glutamate + L-Cysteine <=> ADP + Orthophosphate + gamma-L-Glutamyl-L-cysteine (R00894, EC 6.3.2.2). Catalysed by glutamate---cysteine ligase catalytic subunit: Gclc (106692766); glutamate---cysteine ligase regulatory subunit: Gclm (106683638).
(2) gamma-L-Glutamyl-L-cysteine => Glutathione. ATP + gamma-L-Glutamyl-L-cysteine + Glycine <=> ADP + Orthophosphate + Glutathione (R00497, EC 6.3.2.3). Catalysed by glutathione synthase: 106682227.

Reaction sequence 9 (genes listed for only part of it):
(1) L-Glutamate => L-Glutamyl-tRNA(Glu). tRNA(Glu) + L-Glutamate + ATP <=> L-Glutamyl-tRNA(Glu) + Diphosphate + AMP (R05578, EC 6.1.1.17). Catalysed by glutamyl-tRNA synthetase: GluRS-m (106682876); bifunctional glutamyl/prolyl-tRNA synthetase: GluProRS (106681053).
(2) L-Glutamyl-tRNA(Glu) => (S)-4-Amino-5-oxopentanoate. Reaction R04109. No gene is listed for this step.
(3) (S)-4-Amino-5-oxopentanoate => 5-Aminolevulinate. Reaction R02272. No gene is listed for this step.
(4) 5-Aminolevulinate => Porphobilinogen. 2 5-Aminolevulinate <=> Porphobilinogen + 2 H2O (R00036, EC 4.2.1.24). Catalysed by porphobilinogen synthase: Pbgs (106689165).
(5) Porphobilinogen => Hydroxymethylbilane. 4 Porphobilinogen + H2O <=> Hydroxymethylbilane + 4 Ammonia (R00084, EC 2.5.1.61). Catalysed by hydroxymethylbilane synthase: l(3)02640 (106679034).
(6) Hydroxymethylbilane => Uroporphyrinogen III. Hydroxymethylbilane <=> Uroporphyrinogen III + H2O (R03165, EC 4.2.1.75). Catalysed by uroporphyrinogen-III synthase: 106684274.
(7) Uroporphyrinogen III => Coproporphyrinogen III. Reaction R03197. No gene is listed for this step.
(8) Coproporphyrinogen III => Protoporphyrinogen IX. Coproporphyrinogen III + Oxygen <=> Protoporphyrinogen IX + 2 CO2 + 2 H2O (R03220, EC 1.3.3.3). Catalysed by coproporphyrinogen III oxidase: Coprox (106678703).
(9) Protoporphyrinogen IX => Protoporphyrin. Protoporphyrinogen IX + 3 Oxygen <=> Protoporphyrin + 3 Hydrogen peroxide (R03222, EC 1.3.3.4). Catalysed by protoporphyrinogen/coproporphyrinogen III oxidase: Ppox (106678515).
(10) Protoporphyrin => Heme. Protoporphyrin + Fe2+ <=> Heme + 2 H+ (R00310, EC 4.98.1.1). Catalysed by protoporphyrin/coproporphyrin ferrochelatase: FeCH (106685380).

Reaction sequence 10 (genes listed for only part of it):
(1) D-Glucose 1-phosphate => UDP-glucose. UTP + D-Glucose 1-phosphate <=> Diphosphate + UDP-glucose (R00289, EC 2.7.7.9). Catalysed by UTP--glucose-1-phosphate uridylyltransferase: UGP (106684659).
(2) UDP-glucose => UDP-glucuronate. UDP-glucose + H2O + 2 NAD+ <=> UDP-glucuronate + 2 NADH + 2 H+ (R00286, EC 1.1.1.22). Catalysed by UDPglucose 6-dehydrogenase: sgl (106677806).
(3) UDP-glucuronate => beta-D-Glucuronoside. UDP-glucuronate + ROH <=> UDP + beta-D-Glucuronoside (R01383, EC 2.4.1.17). Catalysed by glucuronosyltransferase: 106678196, 106679193, 106679603, 106679610, 106679611, 106680570, 106680609, 106682323, 106684365, 106686068, 106686765, 106687193, 106687194, 106687201, 106687515, 106687517, 106687519, 106687520, 106687524, 106687525, 106688308, 106688310, 106688938, 106688940, 106688945, 106688946, 106688979, 106691584, 106691866.
(4) beta-D-Glucuronoside => D-Glucuronate. H2O + beta-D-Glucuronoside <=> D-Glucuronate + Alcohol (R01478, EC 3.2.1.31). Catalysed by beta-glucuronidase: 106682794, 106683720, 106683731.
(5) D-Glucuronate => L-Gulonate. L-Gulonate + NADP+ <=> D-Glucuronate + NADPH + H+ (R01481, EC 1.1.1.2). Catalysed by alcohol dehydrogenase (NADP+): 106679019, 106679047, 106679259, 106679265, 106679379, 106680863, 106681201, 106681207, 106683524, 106685349, 106685355, 106687563, 106688111, 106688502, 106688503, 106688507, 106688508, 106689303, 106690637, 106690638, 106690639, 106690883, 106691061, 106691062, 106691063, 106691799, 106691800.
(6) L-Gulonate => L-Gulono-1,4-lactone. L-Gulono-1,4-lactone + H2O <=> L-Gulonate (R02933, EC 3.1.1.17). Catalysed by gluconolactonase: 106678165.
(7) L-Gulono-1,4-lactone => Ascorbate. Reaction R03184 then R00647 or R10053. No gene is listed for this step.

Reaction sequence 11:
(1) L-Glutamine => Carbamoyl phosphate. 2 ATP + L-Glutamine + HCO3- + H2O <=> 2 ADP + Orthophosphate + L-Glutamate + Carbamoyl phosphate (R00575, EC 6.3.5.5). Catalysed by carbamoyl-phosphate synthase / aspartate carbamoyltransferase / dihydroorotase: rudimentary (106682238).
(2) Carbamoyl phosphate => N-Carbamoyl-L-aspartate. Carbamoyl phosphate + L-Aspartate <=> Orthophosphate + N-Carbamoyl-L-aspartate (R01397, EC 2.1.3.2). Catalysed by carbamoyl-phosphate synthase / aspartate carbamoyltransferase / dihydroorotase: rudimentary.
(3) N-Carbamoyl-L-aspartate => (S)-Dihydroorotate. (S)-Dihydroorotate + H2O <=> N-Carbamoyl-L-aspartate (R01993, EC 3.5.2.3). Catalysed by carbamoyl-phosphate synthase / aspartate carbamoyltransferase / dihydroorotase: rudimentary.
(4) (S)-Dihydroorotate => Orotate. (S)-Dihydroorotate + Quinone <=> Orotate + Hydroquinone (R01868, EC 1.3.5.2). Catalysed by dihydroorotate dehydrogenase: Dhod (106690354).
(5) Orotate + 5-Phospho-alpha-D-ribose 1-diphosphate => Orotidine 5'-phosphate. Orotidine 5'-phosphate + Diphosphate <=> Orotate + 5-Phospho-alpha-D-ribose 1-diphosphate (R01870, EC 2.4.2.10). Catalysed by uridine monophosphate synthetase: r-l (106691810).
(6) Orotidine 5'-phosphate => UMP. Orotidine 5'-phosphate <=> UMP + CO2 (R00965, EC 4.1.1.23). Catalysed by uridine monophosphate synthetase: r-l.

Reaction sequence 12 (genes listed for only part of it):
(1) L-Glutamyl-tRNA(Glu) => (S)-4-Amino-5-oxopentanoate. Reaction R04109. No gene is listed for this step.
(2) (S)-4-Amino-5-oxopentanoate => 5-Aminolevulinate. Reaction R02272. No gene is listed for this step.
(3) 5-Aminolevulinate => Porphobilinogen. Reaction R00036 (Pbgs), as in step 4 of reaction sequence 9.
(4) Porphobilinogen => Hydroxymethylbilane. Reaction R00084 (l(3)02640), as in step 5 of reaction sequence 9.
(5) Hydroxymethylbilane => Uroporphyrinogen III. Reaction R03165 (106684274), as in step 6 of reaction sequence 9.
(6) Uroporphyrinogen III => Coproporphyrinogen III. Reaction R03197. No gene is listed for this step.
(7) Coproporphyrinogen III => Coproporphyrin III. Coproporphyrinogen III + 3 Oxygen <=> Coproporphyrin III + 3 Hydrogen peroxide (R04178, EC 1.3.3.15). Catalysed by protoporphyrinogen/coproporphyrinogen III oxidase: Ppox.
(8) Coproporphyrin III => Fe-coproporphyrin III. Fe-coproporphyrin III + 2 H+ <=> Coproporphyrin III + Fe2+ (R11329, EC 4.99.1.9). Catalysed by protoporphyrin/coproporphyrin ferrochelatase: FeCH.
(9) Fe-coproporphyrin III => Heme. Reaction R11522. No gene is listed for this step.

Reaction sequence 13 (genes listed for only part of it):
(1) L-Tryptophan => L-Formylkynurenine. L-Tryptophan + Oxygen <=> L-Formylkynurenine (R00678, EC 1.13.11.11). Catalysed by tryptophan 2,3-dioxygenase: vermilion (106684034).
(2) L-Formylkynurenine => L-Kynurenine. L-Formylkynurenine + H2O <=> Formate + L-Kynurenine (R01959, EC 3.5.1.9). Catalysed by arylformamidase: KFase (106687137).
(3) L-Kynurenine => 3-Hydroxy-L-kynurenine. L-Kynurenine + Oxygen + NADPH + H+ <=> 3-Hydroxy-L-kynurenine + NADP+ + H2O (R01960, EC 1.14.13.9). Catalysed by kynurenine 3-monooxygenase: cn (106686915).
(4) 3-Hydroxy-L-kynurenine => 3-Hydroxyanthranilate. Reaction R02668. No gene is listed for this step.
(5) 3-Hydroxyanthranilate => 2-Amino-3-carboxymuconate semialdehyde. Reaction R02665. No gene is listed for this step.
(6) 2-Amino-3-carboxymuconate semialdehyde => Quinolinate. Quinolinate + H2O <=> 2-Amino-3-carboxymuconate semialdehyde (R04293). Non-enzymatic.
(7) Quinolinate => Nicotinate D-ribonucleotide. Reaction R03348. No gene is listed for this step.
(8) Nicotinate D-ribonucleotide => Deamino-NAD+. ATP + Nicotinate D-ribonucleotide <=> Diphosphate + Deamino-NAD+ (R03005, EC 2.7.7.1, 2.7.7.18). Catalysed by nicotinamide mononucleotide adenylyltransferase: Nmnat (106682626).
(9) Deamino-NAD+ => NAD+. ATP + Deamino-NAD+ + L-Glutamine + H2O <=> AMP + Diphosphate + NAD+ + L-Glutamate (R00257, EC 6.3.5.1). Catalysed by NAD+ synthase (glutamine-hydrolysing): Nadsyn (106680032).

Reaction sequence 14:
(1) Octanoyl-[acp] => [Lipoyl-carrier protein E2]-N6-octanoyl-L-lysine. Octanoyl-[acp] + Lipoyl-carrier protein E2 <=> [Lipoyl-carrier protein E2]-N6-octanoyl-L-lysine + Acyl-carrier protein (R12427, EC 2.3.1.181). Catalysed by lipoyltransferase 1: Lipt1.
(2) [Lipoyl-carrier protein E2]-N6-octanoyl-L-lysine => Enzyme N6-(dihydrolipoyl)lysine. [Lipoyl-carrier protein E2]-N6-octanoyl-L-lysine + [Fe-S] cluster scaffold protein carrying a [4Fe-4S]2+ cluster + 2 S-Adenosyl-L-methionine + 2 Reduced [2Fe-2S] ferredoxin + 8 H+ <=> Enzyme N6-(dihydrolipoyl)lysine + [Fe-S] cluster scaffold protein + 2 Hydrogen sulfide + 4 Fe2+ + 2 L-Methionine + 2 5'-Deoxyadenosine + 2 Oxidized [2Fe-2S] ferredoxin (R12423, EC 2.8.1.8). Catalysed by lipoyl synthase: Las.
(3) From the substrate of step 1: Octanoyl-[acp] => [Glycine cleavage system H]-N6-octanoyl-L-lysine. Reaction R12428 (Lipt2), as in step 1 of reaction sequence 7.
(4) [Glycine cleavage system H]-N6-octanoyl-L-lysine => Dihydrolipoylprotein. Reaction R12424 (Las), as in step 2 of reaction sequence 7.

Further reactions:
* Malonyl-[acp] methyl ester => 3-Ketoglutaryl-[acp] methyl ester. Malonyl-[acp] methyl ester + Malonyl-[acyl-carrier protein] <=> 3-Ketoglutaryl-[acp] methyl ester + CO2 + Acyl-carrier protein (R10115, EC 2.3.1.179). Catalysed by 3-oxoacyl-[acyl-carrier-protein] synthase II: 106678385.
* Glutaryl-[acp] methyl ester => 3-Ketopimeloyl-[acp] methyl ester. Glutaryl-[acp] methyl ester + Malonyl-[acyl-carrier protein] <=> 3-Ketopimeloyl-[acp] methyl ester + CO2 + Acyl-carrier protein (R10119, EC 2.3.1.179). Catalysed by 3-oxoacyl-[acyl-carrier-protein] synthase II: 106678385.
* Riboflavin => FMN. ATP + Riboflavin <=> ADP + FMN (R00549, EC 2.7.1.26). Catalysed by riboflavin kinase: Rfk (106680468).
* FMN => FAD. ATP + FMN <=> Diphosphate + FAD (R00161, EC 2.7.7.2). Catalysed by FAD synthetase: 106679316.
* 5-Methoxy-2-methyl-3-(all-trans-polyprenyl)benzene-1,4-diol => 3-Demethylubiquinol. 5-Methoxy-2-methyl-3-(all-trans-polyprenyl)benzene-1,4-diol + Reduced acceptor + Oxygen <=> 3-Demethylubiquinol + Acceptor + H2O (R12067, EC 1.14.99.60). Catalysed by 3-demethoxyubiquinol 3-hydroxylase: Coq7.
* D-Fructose 6-phosphate => D-Mannose 6-phosphate. D-Mannose 6-phosphate <=> D-Fructose 6-phosphate (R00772, EC 5.3.1.8). Catalysed by mannose-6-phosphate isomerase: 106680669, 106686100, 106686101, 106686103, 106686106, 106687461.
* D-Mannose 6-phosphate <=> D-Mannose 1-phosphate (R01818, EC 5.4.2.8). Catalysed by phosphomannomutase: Pmm2 (106680084).
* D-Mannose 1-phosphate => GDP-mannose. GTP + D-Mannose 1-phosphate <=> Diphosphate + GDP-mannose (R00885, EC 2.7.7.13). Catalysed by mannose-1-phosphate guanylyltransferase: Gmppb (106682719), Gmppa (106685202).
* Glycine => 5-Aminolevulinate. Succinyl-CoA + Glycine <=> 5-Aminolevulinate + CoA + CO2 (R00830, EC 2.3.1.37). Catalysed by 5-aminolevulinate synthase: Alas (106680881).
* Dihydropteroate => Dihydrofolate. ATP + Dihydropteroate + L-Glutamate <=> ADP + Orthophosphate + Dihydrofolate (R02237, EC 6.3.2.17). Catalysed by folylpolyglutamate synthase: Fpgs1 (106685871).
* Dihydrofolate <=> Tetrahydrofolate. Tetrahydrofolate + NAD+ <=> Dihydrofolate + NADH + H+ (R00936, EC 1.5.1.3). Catalysed by dihydrofolate reductase: 106680976, Dhfr (106690423).
* Dihydrofolate <=> Tetrahydrofolate. Tetrahydrofolate + NADP+ <=> Dihydrofolate + NADPH + H+ (R00939, EC 1.5.1.3). Catalysed by dihydrofolate reductase: 106680976, Dhfr.
* 2-Oxo-3-hydroxy-4-phosphobutanoate <=> O-Phospho-4-hydroxy-L-threonine. O-Phospho-4-hydroxy-L-threonine + 2-Oxoglutarate <=> 2-Oxo-3-hydroxy-4-phosphobutanoate + L-Glutamate (R05085, EC 2.6.1.52). Catalysed by phosphoserine aminotransferase: 106680908.
* Thiamin monophosphate => Thiamine. Thiamin monophosphate + H2O <=> Thiamine + Orthophosphate (R02135, EC 3.1.3.1). Catalysed by alkaline phosphatase: 106678605, 106679179, 106679183, 106679188, 106679189, 106679190, 106679195, 106687000, 106689484.
* L-Valine <=> 3-Methyl-2-oxobutanoic acid. L-Valine + 2-Oxoglutarate <=> 3-Methyl-2-oxobutanoic acid + L-Glutamate (R01214, EC 2.6.1.42). Catalysed by branched-chain amino acid aminotransferase: Bcat (106691811).
* 3-Aminopropanal => beta-Alanine. 3-Aminopropanal + NAD+ + H2O <=> beta-Alanine + NADH + H+ (R00904, EC 1.2.1.3). Catalysed by aldehyde dehydrogenase (NAD+): 106677483, 106677484, 106678556, 106681371, 106688456.
* 7,8-Dihydroneopterin 3'-triphosphate => 7,8-Dihydroneopterin. 7,8-Dihydroneopterin 3'-triphosphate + 3 H2O <=> 7,8-Dihydroneopterin + 3 Orthophosphate (R04620, EC 3.1.3.1). Catalysed by alkaline phosphatase: 106678605, 106679179, 106679183, 106679188, 106679189, 106679190, 106679195, 106687000, 106689484.
* Phylloquinol => Vitamin K1 epoxide. Gla protein + Vitamin K1 epoxide + H2O <=> Gla protein precursor + Phylloquinol + CO2 + Oxygen (R05144, EC 4.1.1.90). Catalysed by vitamin K-dependent gamma-carboxylase: GC (106691853).
* Vitamin K1 epoxide => Phylloquinone. Phylloquinone + Oxidized dithiothreitol + H2O <=> Vitamin K1 epoxide + Dithiothreitol (R03511, EC 1.17.4.4). Catalysed by vitamin-K-epoxide reductase (warfarin-sensitive): Vkor (106689846).
* Heme => Heme O. Heme + H2O + trans,trans-Farnesyl diphosphate <=> Heme O + Diphosphate (R07411, EC 2.5.1.141). Catalysed by heme o synthase: Cox10 (106683345).
* Heme O => Heme A. Heme O + H2O + 2 Acceptor <=> Heme A + 2 Reduced acceptor (R07412, EC 1.17.99.9). Catalysed by heme a synthase: 106688652.
* GTP => 7,8-Dihydroneopterin 3'-triphosphate. GTP + H2O <=> 7,8-Dihydroneopterin 3'-triphosphate + Formate (R00424, EC 3.5.4.16). Catalysed by GTP cyclohydrolase IA: Pu (106686179).
* 7,8-Dihydroneopterin 3'-triphosphate => 6-Pyruvoyltetrahydropterin. 7,8-Dihydroneopterin 3'-triphosphate <=> 6-Pyruvoyltetrahydropterin + Triphosphate (R04286, EC 4.2.3.12). Catalysed by 6-pyruvoyltetrahydropterin/6-carboxytetrahydropterin synthase: purple (106682056).
* 6-Pyruvoyltetrahydropterin => Tetrahydrobiopterin. Tetrahydrobiopterin + 2 NADP+ <=> 6-Pyruvoyltetrahydropterin + 2 NADPH + 2 H+ (R08208, EC 1.1.1.153). Catalysed by sepiapterin reductase: 106686252.
* Menaquinol => 2,3-Epoxymenaquinone. 2,3-Epoxymenaquinone + Gla protein + H2O <=> Menaquinol + Gla protein precursor + CO2 + Oxygen (R09991, EC 4.1.1.90). Catalysed by vitamin K-dependent gamma-carboxylase: GC.
* 2,3-Epoxymenaquinone => Menaquinone. 2,3-Epoxymenaquinone + Dithiothreitol <=> Menaquinone + Oxidized dithiothreitol + H2O (R09992, EC 1.17.4.4). Catalysed by vitamin-K-epoxide reductase (warfarin-sensitive): Vkor.
* NAD+ => NADP+. ATP + NAD+ <=> ADP + NADP+ (R00104, EC 2.7.1.23). Catalysed by NAD+ kinase: 106679185, Nadk2 (106680406).
* Dihydrofolate <=> Folate. Dihydrofolate + NAD+ <=> Folate + NADH + H+ (R02235, EC 1.5.1.3). Catalysed by dihydrofolate reductase: 106680976, Dhfr.
* Folate => Tetrahydrofolate. Tetrahydrofolate + 2 NAD+ <=> Folate + 2 NADH + 2 H+ (R00937, EC 1.5.1.3). Catalysed by dihydrofolate reductase: 106680976, Dhfr.
* Tetrahydrofolate <=> THF-L-glutamate. ATP + Tetrahydrofolate + L-Glutamate <=> ADP + Orthophosphate + THF-L-glutamate (R00942, EC 6.3.2.17). Catalysed by folylpolyglutamate synthase: Fpgs1.
* Folate => Tetrahydrofolate. Tetrahydrofolate + 2 NADP+ <=> Folate + 2 NADPH + 2 H+ (R00940, EC 1.5.1.3). Catalysed by dihydrofolate reductase: 106680976, Dhfr.
* Dihydrofolate <=> Folate. Dihydrofolate + NADP+ <=> Folate + NADPH + H+ (R02236, EC 1.5.1.3). Catalysed by dihydrofolate reductase: 106680976, Dhfr.
* Enzyme N6-(dihydrolipoyl)lysine <=> Enzyme N6-(lipoyl)lysine. Enzyme N6-(dihydrolipoyl)lysine + NAD+ <=> Enzyme N6-(lipoyl)lysine + NADH + H+ (R07618, EC 1.8.1.4). Catalysed by dihydrolipoyl dehydrogenase: 106689446.
* beta-Carotene => Retinal. beta-Carotene + Oxygen <=> 2 Retinal (R00032, EC 1.13.11.63). Catalysed by beta-carotene 15,15'-dioxygenase: 106681006.
* Pyridoxal <=> Pyridoxal phosphate. Pyridoxal phosphate + H2O <=> Pyridoxal + Orthophosphate (R00173, EC 3.1.3.74). Catalysed by pyridoxal phosphatase: 106680459, 106688550; pyridoxal phosphate phosphatase PHOSPHO2: 106690441.
* Pyridoxal <=> Pyridoxal phosphate. ATP + Pyridoxal <=> ADP + Pyridoxal phosphate (R00174, EC 2.7.1.35). Catalysed by pyridoxine kinase: Pdxk (106677773).
* L-Methionine => S-Adenosyl-L-methionine. Orthophosphate + Diphosphate + S-Adenosyl-L-methionine <=> ATP + L-Methionine + H2O (R00177, EC 2.5.1.6). Catalysed by S-adenosylmethionine synthetase: Sam-S (106683884).
* Nicotinate => Nicotinate D-ribonucleotide. Nicotinate D-ribonucleotide + Diphosphate + ADP + Orthophosphate <=> Nicotinate + 5-Phospho-alpha-D-ribose 1-diphosphate + ATP + H2O + H+ (R01724, EC 6.3.4.21). Catalysed by nicotinate phosphoribosyltransferase: 106687453.
* Pyridoxine <=> Pyridoxine phosphate. ATP + Pyridoxine <=> ADP + Pyridoxine phosphate (R01909, EC 2.7.1.35). Catalysed by pyridoxine kinase: Pdxk.
* Pyridoxine <=> Pyridoxine phosphate. Pyridoxine + Orthophosphate <=> Pyridoxine phosphate + H2O (R01911, EC 3.1.3.74). Catalysed by pyridoxal phosphatase: 106680459, 106688550; pyridoxal phosphate phosphatase PHOSPHO2: 106690441.
* 3-(4-Hydroxyphenyl)pyruvate => Homogentisate. 3-(4-Hydroxyphenyl)pyruvate + Oxygen <=> Homogentisate + CO2 (R02521, EC 1.13.11.27). Catalysed by 4-hydroxyphenylpyruvate dioxygenase: Hpd (106692808).
* L-Cysteine => [Enzyme]-S-sulfanylcysteine. [Enzyme]-cysteine + L-Cysteine <=> [Enzyme]-S-sulfanylcysteine + L-Alanine (R07460, EC 2.8.1.7). Catalysed by cysteine desulfurase: Nfs1 (106689712).
* 7,8-Dihydrobiopterin => Tetrahydrobiopterin. Tetrahydrobiopterin + NADP+ <=> 7,8-Dihydrobiopterin + NADPH + H+ (R11765, EC 1.5.1.3). Catalysed by dihydrofolate reductase: 106680976, Dhfr.
* THF-polyglutamate <=> THF-polyglutamate. ATP + THF-polyglutamate(n) + L-Glutamate <=> ADP + Orthophosphate + THF-polyglutamate(n+1) (R04241, EC 6.3.2.17). Catalysed by folylpolyglutamate synthase: Fpgs1.
* THF-polyglutamate => Tetrahydrofolate. THF-polyglutamate + (n-1) H2O <=> Tetrahydrofolate + (n-1) L-Glutamate (R04242, EC 3.4.19.9). Catalysed by gamma-glutamyl hydrolase: 106688705.

Name of this pathway: Biosynthesis of cofactors - Halyomorpha halys (brown marmorated stink bug)
KEGG pathway hhal01240
Class: Pathway map

Modules complete in this genome:
* Ubiquinone biosynthesis, eukaryotes, 4-hydroxybenzoate + polyprenyl-PP => ubiquinone (M00128)
* Adenine ribonucleotide biosynthesis, IMP => ADP,ATP (M00049)
* Pyrimidine ribonucleotide biosynthesis, UMP => UDP/UTP,CDP/CTP (M00052)
* C1-unit interconversion, eukaryotes (M00141)
* Glutathione biosynthesis, glutamate => glutathione (M00118)
* Coenzyme A biosynthesis, pantothenate => CoA (M00120)
* Tetrahydrobiopterin biosynthesis, GTP => BH4 (M00842)
* Lipoic acid biosynthesis, eukaryotes, octanoyl-ACP => dihydrolipoyl-H (M00882)
* Lipoic acid biosynthesis, animals and bacteria, octanoyl-ACP => dihydrolipoyl-H => dihydrolipoyl-E2 (M00883)
* Molybdenum cofactor biosynthesis, GTP => molybdenum cofactor (M00880)
